Methylglyoxal Metabolism in Achromobacter xylosoxidans
Subsystem of Achromobacter xylosoxidans GCA_001299215.1 (cristalzucsd/Achromobacter_xylosoxidans), a genome-scale metabolic model of Achromobacter xylosoxidans. It holds 6 reactions and 8 genes.
The model file names no subsystems; reactions are grouped by the subsystem or pathway that their identifiers have in BiGG, VMH, KEGG or MetaCyc, so a group may be only a fragment of its pathway.

1. Methylglyoxal synthase, EC 4.2.3.3
   Dihydroxyacetone phosphate → Phosphate + Methylglyoxal  (cytoplasm)
   Genes: G_CUJ84994__46__1

2. Lactoylglutathione lyase, EC 4.4.1.5
   Reduced glutathione + Methylglyoxal → (R)-S-Lactoylglutathione  (cytoplasm)
   Genes: G_CUK14108__46__1

3. Hydroxyacylglutathione hydrolase, EC 3.1.2.6
   (R)-S-Lactoylglutathione + H2O → H+ + Reduced glutathione + D-Lactate  (cytoplasm)
   Genes: G_CUK21181__46__1

4. Aldose reductase (methylglyoxal), EC 1.1.1.-
   H+ + Methylglyoxal + Nicotinamide adenine dinucleotide phosphate - reduced → Nicotinamide adenine dinucleotide phosphate + Acetol cytosol  (cytoplasm)
   Genes: G_CUJ95387__46__1 or G_CUJ93025__46__1 or G_CUJ91341__46__1

5. Aldose reductase (methylglyoxal) (nadh)
   H+ + Methylglyoxal + Nicotinamide adenine dinucleotide - reduced → Nicotinamide adenine dinucleotide + Acetol cytosol  (cytoplasm)
   Genes: G_CUJ89602__46__1

6. D-Lactaldehyde:NAD+ 1-oxidoreductase, EC 1.1.1.79, 1.1.1.78
   H+ + Methylglyoxal + Nicotinamide adenine dinucleotide - reduced → Nicotinamide adenine dinucleotide + D-Lactaldehyde  (cytoplasm)
   Genes: G_CUJ81631__46__1